One subsystem of AGORA2 Bacillus thuringiensis serovar kurstaki str T03a001, a genome-scale metabolic model of Bacillus thuringiensis serovar kurstaki str T03a001, version 2.01: 8 reactions and 8 genes.

1. 5-aminosalicylic acid acetylation
   5-Aminosalicylic Acid (Mesalamine) + Acetyl-CoA -> N-Acetyl-5-Aminosalicylic Acid + CoA  (cytosol)
   Genes: 527023.3.5473_48.peg

2. Glycerone Phosphate Phosphohydrolase (Fostamatinib)
   O2 [extracellular space] + R788 (Fostamatinib) [extracellular space] -> CO2 [extracellular space] + H+ [cytosol] + phosphate [cytosol] + R406 [extracellular space]
   Genes: 527023.3.5069.peg or 527023.3.723.peg

3. Chloramphenicol Microbiota nitroreduction
   Chloramphenicol + H+ + NADPH <-> H2O + NADP+ + Nitrosochloramphenicol  (cytosol)
   Genes: 527023.3.5198.peg or 527023.3.5388.peg

4. Clonazepam Microbiota nitroreduction
   Clonazepam + 3 H+ + 3 NADPH <-> 7-Aminoclonazepam + 2 H2O + 3 NADP+  (cytosol)
   Genes: 527023.3.5198.peg or 527023.3.5388.peg

5. Cytidine Deaminase (Gemcitabine)
   Gemcitabine + H2O + H+ -> 2,2-Difluorodeoxyuridine + Ammonium  (cytosol)
   Genes: 527023.3.4023.peg or 527023.3.520.peg

6. Cytosine Deaminase (5-Fluorocytosine)
   5-Fluorocytosine + H2O + H+ -> 5-Fluorouracil + Ammonium  (cytosol)
   Genes: 527023.3.861.peg

7. 5-aminosalicylic acid acetylation
   Acetyl-CoA + Isoniazid <-> N-Acetylisoniazid + CoA  (cytosol)
   Genes: 527023.3.5473_48.peg

8. Nitrazepam Microbiota nitroreduction
   3 H+ + 3 NADPH + Nitrazepam, Benzalin, Neozepam <-> 7-Amino Nitrozepam + 2 H2O + 3 NADP+  (cytosol)
   Genes: 527023.3.5198.peg or 527023.3.5388.peg

Genes: 527023.3.5473_48.peg, 527023.3.5069.peg, 527023.3.723.peg, 527023.3.5198.peg, 527023.3.5388.peg, 527023.3.4023.peg, 527023.3.520.peg, 527023.3.861.peg

Subsystem: Drug metabolism